One subsystem of modelKMX_hLF (edkerk/pcSecYeastSpecies), a genome-scale metabolic model of an organism or community that the file does not name: 21476 reactions and 269 genes (part 63 of 103).
The model file names no subsystems; reactions are grouped by the subsystem or pathway that their identifiers have in BiGG, VMH, KEGG or MetaCyc, so a group may be only a fragment of its pathway.

reaction | equation | compartment | EC | gene rule | PMID
r_1340_15_complex_formation | KLMA_50507_folding [cell envelope] => r 1340 15 complex [cytoplasm] | several | - | - | -
r_1342_24_complex_formation | KLMA_50507_folding [cell envelope] => r 1342 24 complex [cytoplasm] | several | - | - | -
r_1345_18_complex_formation | KLMA_50507_folding [cell envelope] => r 1345 18 complex [cytoplasm] | several | - | - | -
r_1354_25_complex_formation | KLMA_50507_folding [cell envelope] => r 1354 25 complex [cytoplasm] | several | - | - | -
r_1356_23_complex_formation | KLMA_50507_folding [cell envelope] => r 1356 23 complex [cytoplasm] | several | - | - | -
r_1357_26_complex_formation | KLMA_50507_folding [cell envelope] => r 1357 26 complex [cytoplasm] | several | - | - | -
r_1359_14_complex_formation | KLMA_50507_folding [cell envelope] => r 1359 14 complex [cytoplasm] | several | - | - | -
r_1361_25_complex_formation | KLMA_50507_folding [cell envelope] => r 1361 25 complex [cytoplasm] | several | - | - | -
r_1362_17_complex_formation | KLMA_50507_folding [cell envelope] => r 1362 17 complex [cytoplasm] | several | - | - | -
r_1363_26_complex_formation | KLMA_50507_folding [cell envelope] => r 1363 26 complex [cytoplasm] | several | - | - | -
r_1364_24_complex_formation | KLMA_50507_folding [cell envelope] => r 1364 24 complex [cytoplasm] | several | - | - | -
r_1365_28_complex_formation | KLMA_50507_folding [cell envelope] => r 1365 28 complex [cytoplasm] | several | - | - | -
r_1367_26_complex_formation | KLMA_50507_folding [cell envelope] => r 1367 26 complex [cytoplasm] | several | - | - | -
r_1368_24_complex_formation | KLMA_50507_folding [cell envelope] => r 1368 24 complex [cytoplasm] | several | - | - | -
r_1369_25_complex_formation | KLMA_50507_folding [cell envelope] => r 1369 25 complex [cytoplasm] | several | - | - | -
r_1370_15_complex_formation | KLMA_50507_folding [cell envelope] => r 1370 15 complex [cytoplasm] | several | - | - | -
r_1371_25_complex_formation | KLMA_50507_folding [cell envelope] => r 1371 25 complex [cytoplasm] | several | - | - | -
r_1373_25_complex_formation | KLMA_50507_folding [cell envelope] => r 1373 25 complex [cytoplasm] | several | - | - | -
r_1374_24_complex_formation | KLMA_50507_folding [cell envelope] => r 1374 24 complex [cytoplasm] | several | - | - | -
r_1375_25_complex_formation | KLMA_50507_folding [cell envelope] => r 1375 25 complex [cytoplasm] | several | - | - | -
r_1376_24_complex_formation | KLMA_50507_folding [cell envelope] => r 1376 24 complex [cytoplasm] | several | - | - | -
r_1377_26_complex_formation | KLMA_50507_folding [cell envelope] => r 1377 26 complex [cytoplasm] | several | - | - | -
r_1378_26_complex_formation | KLMA_50507_folding [cell envelope] => r 1378 26 complex [cytoplasm] | several | - | - | -
r_1379_25_complex_formation | KLMA_50507_folding [cell envelope] => r 1379 25 complex [cytoplasm] | several | - | - | -
r_1401_24_complex_formation | KLMA_50507_folding [cell envelope] => r 1401 24 complex [cytoplasm] | several | - | - | -
r_1402_24_complex_formation | KLMA_50507_folding [cell envelope] => r 1402 24 complex [cytoplasm] | several | - | - | -
r_1403_24_complex_formation | KLMA_50507_folding [cell envelope] => r 1403 24 complex [cytoplasm] | several | - | - | -
r_1559_24_complex_formation | KLMA_50507_folding [cell envelope] => r 1559 24 complex [cytoplasm] | several | - | - | -
r_1560_24_complex_formation | KLMA_50507_folding [cell envelope] => r 1560 24 complex [cytoplasm] | several | - | - | -
Importing KLMA_50513 into m | KLMA 50513 peptide [cytoplasm] => KLMA 50513 peptide [mitochondrion] | several | - | - | -
export KLMA_50513 subunit from m | KLMA 50513 subunit [mitochondrion] => KLMA 50513 subunit [cytoplasm] | several | - | - | -
KLMA_50550_Post_translation_PSTA_sec_BIP_NEFS_complex | 4 ATP [cytoplasm] + 4 H2O [cytoplasm] + KLMA 50550 translocate 3 [cytoplasm] => 4 H+ [cytoplasm] + 4 ADP [cytoplasm] + 4 phosphate [cytoplasm] + KLMA_50550 [endoplasmic reticulum] | several | - | - | -
KLMA_50550_Survaliancecplx formation of misfoled protein_Yos9p_Hrd1p_Hrd3p | 8 Ubiquitin for Transfer [cytoplasm] + KLMA_50550_misf_G5 [endoplasmic reticulum] => 8 Ubiquitin [cytoplasm] + KLMA 50550 misf G6 [cytoplasm] | several | - | - | -
KLMA 50550 mature LDSV Arf1p Sec3p Sec5p Sec6p Sec8p Sec10p Sec15p Exo70p Exo84p Sec4p Chc1p Clc1p | H2O [cytoplasm] + GTP [cytoplasm] + KLMA 50550 mature[Golgi] [Golgi] => H+ [cytoplasm] + phosphate [cytoplasm] + GDP [cytoplasm] + KLMA_50550_folding [cell envelope] | several | - | - | -
r_1223_9_complex_formation | KLMA_50550_folding [cell envelope] => r 1223 9 complex [cytoplasm] | several | - | - | -
r_1225_9_complex_formation | KLMA_50550_folding [cell envelope] => r 1225 9 complex [cytoplasm] | several | - | - | -
r_1227_8_complex_formation | KLMA_50550_folding [cell envelope] => r 1227 8 complex [cytoplasm] | several | - | - | -
r_1229_8_complex_formation | KLMA_50550_folding [cell envelope] => r 1229 8 complex [cytoplasm] | several | - | - | -
r_1231_8_complex_formation | KLMA_50550_folding [cell envelope] => r 1231 8 complex [cytoplasm] | several | - | - | -
r_1280_8_complex_formation | KLMA_50550_folding [cell envelope] => r 1280 8 complex [cytoplasm] | several | - | - | -
r_1287_8_complex_formation | KLMA_50550_folding [cell envelope] => r 1287 8 complex [cytoplasm] | several | - | - | -
r_1290_8_complex_formation | KLMA_50550_folding [cell envelope] => r 1290 8 complex [cytoplasm] | several | - | - | -
r_1300_7_complex_formation | KLMA_50550_folding [cell envelope] => r 1300 7 complex [cytoplasm] | several | - | - | -
r_1302_8_complex_formation | KLMA_50550_folding [cell envelope] => r 1302 8 complex [cytoplasm] | several | - | - | -
KLMA_50573 Signal peptidase | H2O [cytoplasm] + KLMA 50573 translocate 3 [cytoplasm] => KLMA_50573 [endoplasmic reticulum] + KLMA_50573_sp [endoplasmic reticulum] | several | - | - | -
KLMA_50573_ERNG_NG_OSTC_complex ER N-glycosylation | 2 Glucose(3)Mannose(9)GlucoseNAc(2)-PP-dolichol [endoplasmic reticulum] + KLMA_50573 [endoplasmic reticulum] => 2 dolichyl phosphate[endoplasmic reticulum] + KLMA_50573_G3M9 [endoplasmic reticulum] | several | - | - | -
KLMA_50573_export sp to cytosol | KLMA_50573_sp [endoplasmic reticulum] => KLMA 50573 sp [cytoplasm] | several | - | - | -
KLMA 50573 M9 ERADM sec Sbh1p Sss1p Ssh1p Cdc48p Ubx2p Ufd1p Npl4p complex | 8 Ubiquitin for Transfer [cytoplasm] + KLMA_50573_M9_misf_G5 [endoplasmic reticulum] => 8 Ubiquitin [cytoplasm] + KLMA 50573 M9 misf G6 [cytoplasm] | several | - | - | -
KLMA 50573 M9 ERAD sec Dsk2p Rad23p Png1p Uba1p complex | KLMA 50573 M9 misf G6 [cytoplasm] => 4 N-acetyl-alpha-D-glucosamine 1-phosphate [cytoplasm] + 14 D-mannose [endoplasmic reticulum] + KLMA 50573 misfolding [cytoplasm] | several | - | - | -
KLMA 50573 M8 GNG G4 mature GLER COPI formation Arf1p Gea1p Gea2p Rer1p Erd2p Cop1p Sec26p Sec27p Sec21p Ret2p Sec28p Ret3p | 2 H2O [cytoplasm] + 2 GTP [cytoplasm] + KLMA 50573 M8 GNG G4 mature[Golgi] [Golgi] => 2 H+ [cytoplasm] + 2 phosphate [cytoplasm] + 2 GDP [cytoplasm] + KLMA 50573 M8 GNG G4 mature COPI G1 [cytoplasm] | several | - | - | -
KLMA 50573 M8 GNG G4 mature GLER COPI uncoating and fission Rer1p Ret2p Cop1p Sec27p Sec21p Bet1p | KLMA 50573 M8 GNG G4 mature COPI G1 [cytoplasm] => KLMA_50573_mature [endoplasmic reticulum] | several | - | - | -
KLMA_50573_M8_GNG_G4_mature_GLER3_final demand | KLMA_50573_mature [endoplasmic reticulum] => KLMA_50573_folding [endoplasmic reticulum membrane] | several | - | - | -
r_1601_fwd_complex_formation | KLMA_50573_folding [endoplasmic reticulum membrane] => r 1601 fwd complex [cytoplasm] | several | - | - | -
r_1601_rvs_complex_formation | KLMA_50573_folding [endoplasmic reticulum membrane] => r 1601 rvs complex [cytoplasm] | several | - | - | -
r_1722_fwd_complex_formation | KLMA_50573_folding [endoplasmic reticulum membrane] => r 1722 fwd complex [cytoplasm] | several | - | - | -
r_1722_rvs_complex_formation | KLMA_50573_folding [endoplasmic reticulum membrane] => r 1722 rvs complex [cytoplasm] | several | - | - | -
KLMA_50578_Post_translation_PSTA_sec_BIP_NEFS_complex | 8 ATP [cytoplasm] + 8 H2O [cytoplasm] + KLMA 50578 translocate 3 [cytoplasm] => 8 H+ [cytoplasm] + 8 ADP [cytoplasm] + 8 phosphate [cytoplasm] + KLMA_50578 [endoplasmic reticulum] | several | - | - | -
KLMA_50578_Survaliancecplx formation of misfoled protein_Yos9p_Hrd1p_Hrd3p | 8 Ubiquitin for Transfer [cytoplasm] + KLMA_50578_misf_G5 [endoplasmic reticulum] => 8 Ubiquitin [cytoplasm] + KLMA 50578 misf G6 [cytoplasm] | several | - | - | -
KLMA 50578 mature GLER COPI formation Arf1p Gea1p Gea2p Rer1p Erd2p Cop1p Sec26p Sec27p Sec21p Ret2p Sec28p Ret3p | 2 H2O [cytoplasm] + 2 GTP [cytoplasm] + KLMA 50578 mature[Golgi] [Golgi] => 2 H+ [cytoplasm] + 2 phosphate [cytoplasm] + 2 GDP [cytoplasm] + KLMA 50578 mature COPI G1 [cytoplasm] | several | - | - | -
KLMA 50578 mature GLER COPI uncoating and fission Rer1p Ret2p Cop1p Sec27p Sec21p Bet1p | KLMA 50578 mature COPI G1 [cytoplasm] => KLMA_50578_mature [endoplasmic reticulum] | several | - | - | -
Importing KLMA_50581 into m | KLMA 50581 peptide [cytoplasm] => KLMA 50581 peptide [mitochondrion] | several | - | - | -
export KLMA_50581 subunit from m | KLMA 50581 subunit [mitochondrion] => KLMA 50581 subunit [cytoplasm] | several | - | - | -
KLMA_50597 Signal peptidase | H2O [cytoplasm] + KLMA 50597 translocate 3 [cytoplasm] => KLMA_50597 [endoplasmic reticulum] + KLMA_50597_sp [endoplasmic reticulum] | several | - | - | -
KLMA_50597_export sp to cytosol | KLMA_50597_sp [endoplasmic reticulum] => KLMA 50597 sp [cytoplasm] | several | - | - | -
KLMA_50597_ERADM_sec_Sbh1p_Sss1p_Ssh1p_Cdc48p_Ubx2p_Ufd1p_Npl4p_complex | 8 Ubiquitin for Transfer [cytoplasm] + KLMA_50597_misf_G5 [endoplasmic reticulum] => 8 Ubiquitin [cytoplasm] + KLMA 50597 misf G6 [cytoplasm] | several | - | - | -
KLMA 50597 mature GLER COPI formation Arf1p Gea1p Gea2p Rer1p Erd2p Cop1p Sec26p Sec27p Sec21p Ret2p Sec28p Ret3p | 2 H2O [cytoplasm] + 2 GTP [cytoplasm] + KLMA 50597 mature[Golgi] [Golgi] => 2 H+ [cytoplasm] + 2 phosphate [cytoplasm] + 2 GDP [cytoplasm] + KLMA 50597 mature COPI G1 [cytoplasm] | several | - | - | -
KLMA 50597 mature GLER COPI uncoating and fission Rer1p Ret2p Cop1p Sec27p Sec21p Bet1p | KLMA 50597 mature COPI G1 [cytoplasm] => KLMA_50597_mature [endoplasmic reticulum] | several | - | - | -
KLMA_50597_mature_GLER3_final demand | KLMA_50597_mature [endoplasmic reticulum] => KLMA_50597_folding [endoplasmic reticulum membrane] | several | - | - | -
r_0177_2_complex_formation | KLMA_50597_folding [endoplasmic reticulum membrane] => r 0177 2 complex [cytoplasm] | several | - | - | -
r_1173_1_fwd_complex_formation | KLMA_50597_folding [endoplasmic reticulum membrane] => r 1173 1 fwd complex [cytoplasm] | several | - | - | -
r_1173_1_rvs_complex_formation | KLMA_50597_folding [endoplasmic reticulum membrane] => r 1173 1 rvs complex [cytoplasm] | several | - | - | -
KLMA_50609 Signal peptidase | H2O [cytoplasm] + KLMA 50609 translocate 3 [cytoplasm] => KLMA_50609 [endoplasmic reticulum] + KLMA_50609_sp [endoplasmic reticulum] | several | - | - | -
KLMA_50609_ERNG_NG_OSTC_complex ER N-glycosylation | 3 Glucose(3)Mannose(9)GlucoseNAc(2)-PP-dolichol [endoplasmic reticulum] + KLMA_50609 [endoplasmic reticulum] => 3 dolichyl phosphate[endoplasmic reticulum] + KLMA_50609_G3M9 [endoplasmic reticulum] | several | - | - | -
KLMA_50609_export sp to cytosol | KLMA_50609_sp [endoplasmic reticulum] => KLMA 50609 sp [cytoplasm] | several | - | - | -
KLMA 50609 M9 ERADM sec Sbh1p Sss1p Ssh1p Cdc48p Ubx2p Ufd1p Npl4p complex | 8 Ubiquitin for Transfer [cytoplasm] + KLMA_50609_M9_misf_G5 [endoplasmic reticulum] => 8 Ubiquitin [cytoplasm] + KLMA 50609 M9 misf G6 [cytoplasm] | several | - | - | -
KLMA 50609 M9 ERAD sec Dsk2p Rad23p Png1p Uba1p complex | KLMA 50609 M9 misf G6 [cytoplasm] => 6 N-acetyl-alpha-D-glucosamine 1-phosphate [cytoplasm] + 21 D-mannose [endoplasmic reticulum] + KLMA 50609 misfolding [cytoplasm] | several | - | - | -
KLMA 50609 M8 GNG G4 mature GLER COPI formation Arf1p Gea1p Gea2p Rer1p Erd2p Cop1p Sec26p Sec27p Sec21p Ret2p Sec28p Ret3p | 2 H2O [cytoplasm] + 2 GTP [cytoplasm] + KLMA 50609 M8 GNG G4 mature[Golgi] [Golgi] => 2 H+ [cytoplasm] + 2 phosphate [cytoplasm] + 2 GDP [cytoplasm] + KLMA 50609 M8 GNG G4 mature COPI G1 [cytoplasm] | several | - | - | -
KLMA 50609 M8 GNG G4 mature GLER COPI uncoating and fission Rer1p Ret2p Cop1p Sec27p Sec21p Bet1p | KLMA 50609 M8 GNG G4 mature COPI G1 [cytoplasm] => KLMA_50609_mature [endoplasmic reticulum] | several | - | - | -
KLMA_50609_M8_GNG_G4_mature_GLER3_final demand | KLMA_50609_mature [endoplasmic reticulum] => KLMA_50609_folding [endoplasmic reticulum membrane] | several | - | - | -
r_0888_fwd_complex_formation | KLMA_50609_folding [endoplasmic reticulum membrane] => r 0888 fwd complex [cytoplasm] | several | - | - | -
r_0888_rvs_complex_formation | KLMA_50609_folding [endoplasmic reticulum membrane] => r 0888 rvs complex [cytoplasm] | several | - | - | -
r_0889_fwd_complex_formation | KLMA_50609_folding [endoplasmic reticulum membrane] => r 0889 fwd complex [cytoplasm] | several | - | - | -
r_0889_rvs_complex_formation | KLMA_50609_folding [endoplasmic reticulum membrane] => r 0889 rvs complex [cytoplasm] | several | - | - | -
r_0892_fwd_complex_formation | KLMA_50609_folding [endoplasmic reticulum membrane] => r 0892 fwd complex [cytoplasm] | several | - | - | -
r_0892_rvs_complex_formation | KLMA_50609_folding [endoplasmic reticulum membrane] => r 0892 rvs complex [cytoplasm] | several | - | - | -
r_0893_fwd_complex_formation | KLMA_50609_folding [endoplasmic reticulum membrane] => r 0893 fwd complex [cytoplasm] | several | - | - | -
r_0893_rvs_complex_formation | KLMA_50609_folding [endoplasmic reticulum membrane] => r 0893 rvs complex [cytoplasm] | several | - | - | -
KLMA_50625_Post_translation_PSTA_sec_BIP_NEFS_complex | 14 ATP [cytoplasm] + 14 H2O [cytoplasm] + KLMA 50625 translocate 3 [cytoplasm] => 14 H+ [cytoplasm] + 14 ADP [cytoplasm] + 14 phosphate [cytoplasm] + KLMA_50625 [endoplasmic reticulum] | several | - | - | -
KLMA_50625_Survaliancecplx formation of misfoled protein_Yos9p_Hrd1p_Hrd3p | 8 Ubiquitin for Transfer [cytoplasm] + KLMA_50625_misf_G5 [endoplasmic reticulum] => 8 Ubiquitin [cytoplasm] + KLMA 50625 misf G6 [cytoplasm] | several | - | - | -
KLMA 50625 mature LDSV Arf1p Sec3p Sec5p Sec6p Sec8p Sec10p Sec15p Exo70p Exo84p Sec4p Chc1p Clc1p | H2O [cytoplasm] + GTP [cytoplasm] + KLMA 50625 mature[Golgi] [Golgi] => H+ [cytoplasm] + phosphate [cytoplasm] + GDP [cytoplasm] + KLMA_50625_folding [cell envelope] | several | - | - | -
r_1631_3_fwd_complex_formation | KLMA_50625_folding [cell envelope] => r 1631 3 fwd complex [cytoplasm] | several | - | - | -
r_1631_3_rvs_complex_formation | KLMA_50625_folding [cell envelope] => r 1631 3 rvs complex [cytoplasm] | several | - | - | -
KLMA_50637 Signal peptidase | H2O [cytoplasm] + KLMA 50637 translocate 3 [cytoplasm] => KLMA_50637 [endoplasmic reticulum] + KLMA_50637_sp [endoplasmic reticulum] | several | - | - | -
KLMA_50637_export sp to cytosol | KLMA_50637_sp [endoplasmic reticulum] => KLMA 50637 sp [cytoplasm] | several | - | - | -
KLMA_50637_GPI_G6_M9_Survaliancecplx formation of misfoled protein_Yos9p_Hrd1p_Hrd3p | 8 Ubiquitin for Transfer [cytoplasm] + KLMA_50637_GPI_G6_M9_misf_G5 [endoplasmic reticulum] => 8 Ubiquitin [cytoplasm] + KLMA 50637 GPI G6 M9 misf G6 [cytoplasm] | several | - | - | -
KLMA 50637 GPI G6 M9 ERAD sec Dsk2p Rad23p Png1p Uba1p complex | KLMA 50637 GPI G6 M9 misf G6 [cytoplasm] => 4 N-acetyl-alpha-D-glucosamine 1-phosphate [cytoplasm] + 14 D-mannose [endoplasmic reticulum] + KLMA 50637 misfolding [cytoplasm] | several | - | - | -
KLMA 50637 GPI G6 M8 GNG G4 mature LDSV Arf1p Sec3p Sec5p Sec6p Sec8p Sec10p Sec15p Exo70p Exo84p Sec4p Chc1p Clc1p | H2O [cytoplasm] + GTP [cytoplasm] + KLMA 50637 GPI G6 M8 GNG G4 mature[Golgi] [Golgi] => H+ [cytoplasm] + phosphate [cytoplasm] + GDP [cytoplasm] + KLMA_50637_folding [cell envelope] | several | - | - | -
r_1318_11_complex_formation | KLMA_50637_folding [cell envelope] => r 1318 11 complex [cytoplasm] | several | - | - | -
r_1319_11_fwd_complex_formation | KLMA_50637_folding [cell envelope] => r 1319 11 fwd complex [cytoplasm] | several | - | - | -
r_1319_11_rvs_complex_formation | KLMA_50637_folding [cell envelope] => r 1319 11 rvs complex [cytoplasm] | several | - | - | -
r_1327_11_complex_formation | KLMA_50637_folding [cell envelope] => r 1327 11 complex [cytoplasm] | several | - | - | -
r_1330_11_complex_formation | KLMA_50637_folding [cell envelope] => r 1330 11 complex [cytoplasm] | several | - | - | -
r_1332_6_complex_formation | KLMA_50637_folding [cell envelope] => r 1332 6 complex [cytoplasm] | several | - | - | -
r_1342_11_complex_formation | KLMA_50637_folding [cell envelope] => r 1342 11 complex [cytoplasm] | several | - | - | -
r_1345_6_complex_formation | KLMA_50637_folding [cell envelope] => r 1345 6 complex [cytoplasm] | several | - | - | -
r_1354_11_complex_formation | KLMA_50637_folding [cell envelope] => r 1354 11 complex [cytoplasm] | several | - | - | -
r_1356_9_complex_formation | KLMA_50637_folding [cell envelope] => r 1356 9 complex [cytoplasm] | several | - | - | -
r_1357_12_complex_formation | KLMA_50637_folding [cell envelope] => r 1357 12 complex [cytoplasm] | several | - | - | -
r_1361_11_complex_formation | KLMA_50637_folding [cell envelope] => r 1361 11 complex [cytoplasm] | several | - | - | -
r_1363_12_complex_formation | KLMA_50637_folding [cell envelope] => r 1363 12 complex [cytoplasm] | several | - | - | -
r_1364_11_complex_formation | KLMA_50637_folding [cell envelope] => r 1364 11 complex [cytoplasm] | several | - | - | -
r_1365_11_complex_formation | KLMA_50637_folding [cell envelope] => r 1365 11 complex [cytoplasm] | several | - | - | -
r_1367_12_complex_formation | KLMA_50637_folding [cell envelope] => r 1367 12 complex [cytoplasm] | several | - | - | -
r_1368_9_complex_formation | KLMA_50637_folding [cell envelope] => r 1368 9 complex [cytoplasm] | several | - | - | -
r_1369_11_complex_formation | KLMA_50637_folding [cell envelope] => r 1369 11 complex [cytoplasm] | several | - | - | -
r_1371_11_complex_formation | KLMA_50637_folding [cell envelope] => r 1371 11 complex [cytoplasm] | several | - | - | -
r_1373_11_complex_formation | KLMA_50637_folding [cell envelope] => r 1373 11 complex [cytoplasm] | several | - | - | -
r_1374_11_complex_formation | KLMA_50637_folding [cell envelope] => r 1374 11 complex [cytoplasm] | several | - | - | -
r_1375_11_complex_formation | KLMA_50637_folding [cell envelope] => r 1375 11 complex [cytoplasm] | several | - | - | -
r_1376_11_complex_formation | KLMA_50637_folding [cell envelope] => r 1376 11 complex [cytoplasm] | several | - | - | -
r_1377_12_complex_formation | KLMA_50637_folding [cell envelope] => r 1377 12 complex [cytoplasm] | several | - | - | -
r_1378_12_complex_formation | KLMA_50637_folding [cell envelope] => r 1378 12 complex [cytoplasm] | several | - | - | -
r_1379_11_complex_formation | KLMA_50637_folding [cell envelope] => r 1379 11 complex [cytoplasm] | several | - | - | -
r_1394_3_fwd_complex_formation | KLMA_50637_folding [cell envelope] => r 1394 3 fwd complex [cytoplasm] | several | - | - | -
r_1394_3_rvs_complex_formation | KLMA_50637_folding [cell envelope] => r 1394 3 rvs complex [cytoplasm] | several | - | - | -
r_1401_11_complex_formation | KLMA_50637_folding [cell envelope] => r 1401 11 complex [cytoplasm] | several | - | - | -
r_1402_11_complex_formation | KLMA_50637_folding [cell envelope] => r 1402 11 complex [cytoplasm] | several | - | - | -
r_1403_11_complex_formation | KLMA_50637_folding [cell envelope] => r 1403 11 complex [cytoplasm] | several | - | - | -
r_1559_11_complex_formation | KLMA_50637_folding [cell envelope] => r 1559 11 complex [cytoplasm] | several | - | - | -
r_1560_11_complex_formation | KLMA_50637_folding [cell envelope] => r 1560 11 complex [cytoplasm] | several | - | - | -
KLMA_60002_Post_translation_PSTA_sec_BIP_NEFS_complex | 13 ATP [cytoplasm] + 13 H2O [cytoplasm] + KLMA 60002 translocate 3 [cytoplasm] => 13 H+ [cytoplasm] + 13 ADP [cytoplasm] + 13 phosphate [cytoplasm] + KLMA_60002 [endoplasmic reticulum] | several | - | - | -
KLMA_60002_ERNG_NG_OSTC_complex ER N-glycosylation | Glucose(3)Mannose(9)GlucoseNAc(2)-PP-dolichol [endoplasmic reticulum] + KLMA_60002 [endoplasmic reticulum] => dolichyl phosphate[endoplasmic reticulum] + KLMA_60002_G3M9 [endoplasmic reticulum] | several | - | - | -
KLMA_60002_M9_Survaliancecplx formation of misfoled protein_Yos9p_Hrd1p_Hrd3p | 8 Ubiquitin for Transfer [cytoplasm] + KLMA_60002_M9_misf_G5 [endoplasmic reticulum] => 8 Ubiquitin [cytoplasm] + KLMA 60002 M9 misf G6 [cytoplasm] | several | - | - | -
KLMA 60002 M9 ERAD sec Dsk2p Rad23p Png1p Uba1p complex | KLMA 60002 M9 misf G6 [cytoplasm] => 2 N-acetyl-alpha-D-glucosamine 1-phosphate [cytoplasm] + 7 D-mannose [endoplasmic reticulum] + KLMA 60002 misfolding [cytoplasm] | several | - | - | -
KLMA 60002 M8 GNG G4 mature transportFromGolgiToOthercompartment | KLMA 60002 M8 GNG G4 mature[Golgi] [Golgi] => KLMA 60002 folding [cytoplasm] | several | - | - | -
KLMA_60009 Signal peptidase | H2O [cytoplasm] + KLMA 60009 translocate 3 [cytoplasm] => KLMA_60009 [endoplasmic reticulum] + KLMA_60009_sp [endoplasmic reticulum] | several | - | - | -
KLMA_60009_ERNG_NG_OSTC_complex ER N-glycosylation | 2 Glucose(3)Mannose(9)GlucoseNAc(2)-PP-dolichol [endoplasmic reticulum] + KLMA_60009 [endoplasmic reticulum] => 2 dolichyl phosphate[endoplasmic reticulum] + KLMA_60009_G3M9 [endoplasmic reticulum] | several | - | - | -
KLMA_60009_export sp to cytosol | KLMA_60009_sp [endoplasmic reticulum] => KLMA 60009 sp [cytoplasm] | several | - | - | -
KLMA 60009 M9 ERADM sec Sbh1p Sss1p Ssh1p Cdc48p Ubx2p Ufd1p Npl4p complex | 8 Ubiquitin for Transfer [cytoplasm] + KLMA_60009_M9_misf_G5 [endoplasmic reticulum] => 8 Ubiquitin [cytoplasm] + KLMA 60009 M9 misf G6 [cytoplasm] | several | - | - | -
KLMA 60009 M9 ERAD sec Dsk2p Rad23p Png1p Uba1p complex | KLMA 60009 M9 misf G6 [cytoplasm] => 4 N-acetyl-alpha-D-glucosamine 1-phosphate [cytoplasm] + 14 D-mannose [endoplasmic reticulum] + KLMA 60009 misfolding [cytoplasm] | several | - | - | -
KLMA 60009 M8 GNG G4 mature GLER COPI formation Arf1p Gea1p Gea2p Rer1p Erd2p Cop1p Sec26p Sec27p Sec21p Ret2p Sec28p Ret3p | 2 H2O [cytoplasm] + 2 GTP [cytoplasm] + KLMA 60009 M8 GNG G4 mature[Golgi] [Golgi] => 2 H+ [cytoplasm] + 2 phosphate [cytoplasm] + 2 GDP [cytoplasm] + KLMA 60009 M8 GNG G4 mature COPI G1 [cytoplasm] | several | - | - | -
KLMA 60009 M8 GNG G4 mature GLER COPI uncoating and fission Rer1p Ret2p Cop1p Sec27p Sec21p Bet1p | KLMA 60009 M8 GNG G4 mature COPI G1 [cytoplasm] => KLMA_60009_mature [endoplasmic reticulum] | several | - | - | -
KLMA_60009_M8_GNG_G4_mature_GLER3_final demand | KLMA_60009_mature [endoplasmic reticulum] => KLMA_60009_folding [endoplasmic reticulum membrane] | several | - | - | -
r_0910_complex_formation | KLMA_60009_folding [endoplasmic reticulum membrane] => r 0910 complex [cytoplasm] | several | - | - | -
r_0911_complex_formation | KLMA_60009_folding [endoplasmic reticulum membrane] => r 0911 complex [cytoplasm] | several | - | - | -
KLMA_60036 Signal peptidase | H2O [cytoplasm] + KLMA 60036 translocate 3 [cytoplasm] => KLMA_60036 [endoplasmic reticulum] + KLMA_60036_sp [endoplasmic reticulum] | several | - | - | -
KLMA_60036_ERNG_NG_OSTC_complex ER N-glycosylation | 10 Glucose(3)Mannose(9)GlucoseNAc(2)-PP-dolichol [endoplasmic reticulum] + KLMA_60036 [endoplasmic reticulum] => 10 dolichyl phosphate[endoplasmic reticulum] + KLMA_60036_G3M9 [endoplasmic reticulum] | several | - | - | -
KLMA_60036_export sp to cytosol | KLMA_60036_sp [endoplasmic reticulum] => KLMA 60036 sp [cytoplasm] | several | - | - | -
KLMA_60036_M9_Survaliancecplx formation of misfoled protein_Yos9p_Hrd1p_Hrd3p | 8 Ubiquitin for Transfer [cytoplasm] + KLMA_60036_M9_misf_G5 [endoplasmic reticulum] => 8 Ubiquitin [cytoplasm] + KLMA 60036 M9 misf G6 [cytoplasm] | several | - | - | -
KLMA 60036 M9 ERAD sec Dsk2p Rad23p Png1p Uba1p complex | KLMA 60036 M9 misf G6 [cytoplasm] => 20 N-acetyl-alpha-D-glucosamine 1-phosphate [cytoplasm] + 70 D-mannose [endoplasmic reticulum] + KLMA 60036 misfolding [cytoplasm] | several | - | - | -
KLMA 60036 M8 GNG G4 mature LDSV Arf1p Sec3p Sec5p Sec6p Sec8p Sec10p Sec15p Exo70p Exo84p Sec4p Chc1p Clc1p | H2O [cytoplasm] + GTP [cytoplasm] + KLMA 60036 M8 GNG G4 mature[Golgi] [Golgi] => H+ [cytoplasm] + phosphate [cytoplasm] + GDP [cytoplasm] + KLMA_60036_folding [cell envelope] | several | - | - | -
r_1385_fwd_complex_formation | KLMA_60036_folding [cell envelope] => r 1385 fwd complex [cytoplasm] | several | - | - | -
r_1385_rvs_complex_formation | KLMA_60036_folding [cell envelope] => r 1385 rvs complex [cytoplasm] | several | - | - | -
KLMA_60037_Post_translation_PSTB_sec_Get1_Get2_complex | KLMA 60037 translocate 2 [cytoplasm] => KLMA_60037 [endoplasmic reticulum] | several | - | - | -
KLMA_60037_GPI_G6_M9_Survaliancecplx formation of misfoled protein_Yos9p_Hrd1p_Hrd3p | 8 Ubiquitin for Transfer [cytoplasm] + KLMA_60037_GPI_G6_M9_misf_G5 [endoplasmic reticulum] => 8 Ubiquitin [cytoplasm] + KLMA 60037 GPI G6 M9 misf G6 [cytoplasm] | several | - | - | -
KLMA 60037 GPI G6 M9 ERAD sec Dsk2p Rad23p Png1p Uba1p complex | KLMA 60037 GPI G6 M9 misf G6 [cytoplasm] => 14 N-acetyl-alpha-D-glucosamine 1-phosphate [cytoplasm] + 49 D-mannose [endoplasmic reticulum] + KLMA 60037 misfolding [cytoplasm] | several | - | - | -
KLMA 60037 GPI G6 M8 GNG G4 mature transportFromGolgiToOthercompartment | KLMA 60037 GPI G6 M8 GNG G4 mature[Golgi] [Golgi] => KLMA 60037 folding [cytoplasm] | several | - | - | -
KLMA_60040 Signal peptidase | H2O [cytoplasm] + KLMA 60040 translocate 3 [cytoplasm] => KLMA_60040 [endoplasmic reticulum] + KLMA_60040_sp [endoplasmic reticulum] | several | - | - | -
KLMA_60040_ERNG_NG_OSTC_complex ER N-glycosylation | Glucose(3)Mannose(9)GlucoseNAc(2)-PP-dolichol [endoplasmic reticulum] + KLMA_60040 [endoplasmic reticulum] => dolichyl phosphate[endoplasmic reticulum] + KLMA_60040_G3M9 [endoplasmic reticulum] | several | - | - | -
KLMA_60040_export sp to cytosol | KLMA_60040_sp [endoplasmic reticulum] => KLMA 60040 sp [cytoplasm] | several | - | - | -
KLMA_60040_M9_Survaliancecplx formation of misfoled protein_Yos9p_Hrd1p_Hrd3p | 8 Ubiquitin for Transfer [cytoplasm] + KLMA_60040_M9_misf_G5 [endoplasmic reticulum] => 8 Ubiquitin [cytoplasm] + KLMA 60040 M9 misf G6 [cytoplasm] | several | - | - | -
KLMA 60040 M9 ERAD sec Dsk2p Rad23p Png1p Uba1p complex | KLMA 60040 M9 misf G6 [cytoplasm] => 2 N-acetyl-alpha-D-glucosamine 1-phosphate [cytoplasm] + 7 D-mannose [endoplasmic reticulum] + KLMA 60040 misfolding [cytoplasm] | several | - | - | -
KLMA 60040 M8 GNG G4 mature LDSV Arf1p Sec3p Sec5p Sec6p Sec8p Sec10p Sec15p Exo70p Exo84p Sec4p Chc1p Clc1p | H2O [cytoplasm] + GTP [cytoplasm] + KLMA 60040 M8 GNG G4 mature[Golgi] [Golgi] => H+ [cytoplasm] + phosphate [cytoplasm] + GDP [cytoplasm] + KLMA_60040_folding [cell envelope] | several | - | - | -
r_1510_2_fwd_complex_formation | KLMA_60040_folding [cell envelope] => r 1510 2 fwd complex [cytoplasm] | several | - | - | -
r_1510_2_rvs_complex_formation | KLMA_60040_folding [cell envelope] => r 1510 2 rvs complex [cytoplasm] | several | - | - | -
r_1511_2_fwd_complex_formation | KLMA_60040_folding [cell envelope] => r 1511 2 fwd complex [cytoplasm] | several | - | - | -
r_1511_2_rvs_complex_formation | KLMA_60040_folding [cell envelope] => r 1511 2 rvs complex [cytoplasm] | several | - | - | -
r_1512_2_fwd_complex_formation | KLMA_60040_folding [cell envelope] => r 1512 2 fwd complex [cytoplasm] | several | - | - | -
r_1512_2_rvs_complex_formation | KLMA_60040_folding [cell envelope] => r 1512 2 rvs complex [cytoplasm] | several | - | - | -
r_1515_fwd_complex_formation | KLMA_60040_folding [cell envelope] => r 1515 fwd complex [cytoplasm] | several | - | - | -
r_1515_rvs_complex_formation | KLMA_60040_folding [cell envelope] => r 1515 rvs complex [cytoplasm] | several | - | - | -
r_1517_2_fwd_complex_formation | KLMA_60040_folding [cell envelope] => r 1517 2 fwd complex [cytoplasm] | several | - | - | -
r_1517_2_rvs_complex_formation | KLMA_60040_folding [cell envelope] => r 1517 2 rvs complex [cytoplasm] | several | - | - | -
r_1518_2_fwd_complex_formation | KLMA_60040_folding [cell envelope] => r 1518 2 fwd complex [cytoplasm] | several | - | - | -
r_1518_2_rvs_complex_formation | KLMA_60040_folding [cell envelope] => r 1518 2 rvs complex [cytoplasm] | several | - | - | -
r_1519_2_fwd_complex_formation | KLMA_60040_folding [cell envelope] => r 1519 2 fwd complex [cytoplasm] | several | - | - | -
r_1519_2_rvs_complex_formation | KLMA_60040_folding [cell envelope] => r 1519 2 rvs complex [cytoplasm] | several | - | - | -
r_1522_fwd_complex_formation | KLMA_60040_folding [cell envelope] => r 1522 fwd complex [cytoplasm] | several | - | - | -
r_1522_rvs_complex_formation | KLMA_60040_folding [cell envelope] => r 1522 rvs complex [cytoplasm] | several | - | - | -
r_1524_fwd_complex_formation | KLMA_60040_folding [cell envelope] => r 1524 fwd complex [cytoplasm] | several | - | - | -
r_1524_rvs_complex_formation | KLMA_60040_folding [cell envelope] => r 1524 rvs complex [cytoplasm] | several | - | - | -
r_1527_fwd_complex_formation | KLMA_60040_folding [cell envelope] => r 1527 fwd complex [cytoplasm] | several | - | - | -
r_1527_rvs_complex_formation | KLMA_60040_folding [cell envelope] => r 1527 rvs complex [cytoplasm] | several | - | - | -
r_1528_2_fwd_complex_formation | KLMA_60040_folding [cell envelope] => r 1528 2 fwd complex [cytoplasm] | several | - | - | -
r_1528_2_rvs_complex_formation | KLMA_60040_folding [cell envelope] => r 1528 2 rvs complex [cytoplasm] | several | - | - | -
r_1536_fwd_complex_formation | KLMA_60040_folding [cell envelope] => r 1536 fwd complex [cytoplasm] | several | - | - | -
r_1536_rvs_complex_formation | KLMA_60040_folding [cell envelope] => r 1536 rvs complex [cytoplasm] | several | - | - | -
r_1538_fwd_complex_formation | KLMA_60040_folding [cell envelope] => r 1538 fwd complex [cytoplasm] | several | - | - | -
r_1538_rvs_complex_formation | KLMA_60040_folding [cell envelope] => r 1538 rvs complex [cytoplasm] | several | - | - | -
r_1542_fwd_complex_formation | KLMA_60040_folding [cell envelope] => r 1542 fwd complex [cytoplasm] | several | - | - | -
r_1542_rvs_complex_formation | KLMA_60040_folding [cell envelope] => r 1542 rvs complex [cytoplasm] | several | - | - | -
r_1544_2_fwd_complex_formation | KLMA_60040_folding [cell envelope] => r 1544 2 fwd complex [cytoplasm] | several | - | - | -
r_1544_2_rvs_complex_formation | KLMA_60040_folding [cell envelope] => r 1544 2 rvs complex [cytoplasm] | several | - | - | -
r_1545_fwd_complex_formation | KLMA_60040_folding [cell envelope] => r 1545 fwd complex [cytoplasm] | several | - | - | -
r_1545_rvs_complex_formation | KLMA_60040_folding [cell envelope] => r 1545 rvs complex [cytoplasm] | several | - | - | -
r_1553_fwd_complex_formation | KLMA_60040_folding [cell envelope] => r 1553 fwd complex [cytoplasm] | several | - | - | -
r_1553_rvs_complex_formation | KLMA_60040_folding [cell envelope] => r 1553 rvs complex [cytoplasm] | several | - | - | -
r_1554_7_fwd_complex_formation | KLMA_60040_folding [cell envelope] => r 1554 7 fwd complex [cytoplasm] | several | - | - | -
r_1554_7_rvs_complex_formation | KLMA_60040_folding [cell envelope] => r 1554 7 rvs complex [cytoplasm] | several | - | - | -
r_1565_2_fwd_complex_formation | KLMA_60040_folding [cell envelope] => r 1565 2 fwd complex [cytoplasm] | several | - | - | -
r_1565_2_rvs_complex_formation | KLMA_60040_folding [cell envelope] => r 1565 2 rvs complex [cytoplasm] | several | - | - | -
r_1566_3_fwd_complex_formation | KLMA_60040_folding [cell envelope] => r 1566 3 fwd complex [cytoplasm] | several | - | - | -
r_1566_3_rvs_complex_formation | KLMA_60040_folding [cell envelope] => r 1566 3 rvs complex [cytoplasm] | several | - | - | -
r_1570_2_fwd_complex_formation | KLMA_60040_folding [cell envelope] => r 1570 2 fwd complex [cytoplasm] | several | - | - | -
r_1570_2_rvs_complex_formation | KLMA_60040_folding [cell envelope] => r 1570 2 rvs complex [cytoplasm] | several | - | - | -
r_1571_2_fwd_complex_formation | KLMA_60040_folding [cell envelope] => r 1571 2 fwd complex [cytoplasm] | several | - | - | -
r_1571_2_rvs_complex_formation | KLMA_60040_folding [cell envelope] => r 1571 2 rvs complex [cytoplasm] | several | - | - | -
r_1578_fwd_complex_formation | KLMA_60040_folding [cell envelope] => r 1578 fwd complex [cytoplasm] | several | - | - | -
r_1578_rvs_complex_formation | KLMA_60040_folding [cell envelope] => r 1578 rvs complex [cytoplasm] | several | - | - | -
r_1580_2_fwd_complex_formation | KLMA_60040_folding [cell envelope] => r 1580 2 fwd complex [cytoplasm] | several | - | - | -
r_1580_2_rvs_complex_formation | KLMA_60040_folding [cell envelope] => r 1580 2 rvs complex [cytoplasm] | several | - | - | -
r_1582_fwd_complex_formation | KLMA_60040_folding [cell envelope] => r 1582 fwd complex [cytoplasm] | several | - | - | -
r_1582_rvs_complex_formation | KLMA_60040_folding [cell envelope] => r 1582 rvs complex [cytoplasm] | several | - | - | -
KLMA_60041 Signal peptidase | H2O [cytoplasm] + KLMA 60041 translocate 3 [cytoplasm] => KLMA_60041 [endoplasmic reticulum] + KLMA_60041_sp [endoplasmic reticulum] | several | - | - | -
KLMA_60041_ERNG_NG_OSTC_complex ER N-glycosylation | Glucose(3)Mannose(9)GlucoseNAc(2)-PP-dolichol [endoplasmic reticulum] + KLMA_60041 [endoplasmic reticulum] => dolichyl phosphate[endoplasmic reticulum] + KLMA_60041_G3M9 [endoplasmic reticulum] | several | - | - | -
KLMA_60041_export sp to cytosol | KLMA_60041_sp [endoplasmic reticulum] => KLMA 60041 sp [cytoplasm] | several | - | - | -
KLMA_60041_M9_Survaliancecplx formation of misfoled protein_Yos9p_Hrd1p_Hrd3p | 8 Ubiquitin for Transfer [cytoplasm] + KLMA_60041_M9_misf_G5 [endoplasmic reticulum] => 8 Ubiquitin [cytoplasm] + KLMA 60041 M9 misf G6 [cytoplasm] | several | - | - | -
KLMA 60041 M9 ERAD sec Dsk2p Rad23p Png1p Uba1p complex | KLMA 60041 M9 misf G6 [cytoplasm] => 2 N-acetyl-alpha-D-glucosamine 1-phosphate [cytoplasm] + 7 D-mannose [endoplasmic reticulum] + KLMA 60041 misfolding [cytoplasm] | several | - | - | -
KLMA 60041 M8 GNG G4 mature LDSV Arf1p Sec3p Sec5p Sec6p Sec8p Sec10p Sec15p Exo70p Exo84p Sec4p Chc1p Clc1p | H2O [cytoplasm] + GTP [cytoplasm] + KLMA 60041 M8 GNG G4 mature[Golgi] [Golgi] => H+ [cytoplasm] + phosphate [cytoplasm] + GDP [cytoplasm] + KLMA_60041_folding [cell envelope] | several | - | - | -
r_1405_4_fwd_complex_formation | KLMA_60041_folding [cell envelope] => r 1405 4 fwd complex [cytoplasm] | several | - | - | -
r_1405_4_rvs_complex_formation | KLMA_60041_folding [cell envelope] => r 1405 4 rvs complex [cytoplasm] | several | - | - | -
r_1407_4_fwd_complex_formation | KLMA_60041_folding [cell envelope] => r 1407 4 fwd complex [cytoplasm] | several | - | - | -
r_1407_4_rvs_complex_formation | KLMA_60041_folding [cell envelope] => r 1407 4 rvs complex [cytoplasm] | several | - | - | -
r_1408_3_fwd_complex_formation | KLMA_60041_folding [cell envelope] => r 1408 3 fwd complex [cytoplasm] | several | - | - | -
r_1408_3_rvs_complex_formation | KLMA_60041_folding [cell envelope] => r 1408 3 rvs complex [cytoplasm] | several | - | - | -
r_1409_4_fwd_complex_formation | KLMA_60041_folding [cell envelope] => r 1409 4 fwd complex [cytoplasm] | several | - | - | -
r_1409_4_rvs_complex_formation | KLMA_60041_folding [cell envelope] => r 1409 4 rvs complex [cytoplasm] | several | - | - | -
r_1412_3_fwd_complex_formation | KLMA_60041_folding [cell envelope] => r 1412 3 fwd complex [cytoplasm] | several | - | - | -
r_1412_3_rvs_complex_formation | KLMA_60041_folding [cell envelope] => r 1412 3 rvs complex [cytoplasm] | several | - | - | -
r_1413_3_fwd_complex_formation | KLMA_60041_folding [cell envelope] => r 1413 3 fwd complex [cytoplasm] | several | - | - | -
r_1413_3_rvs_complex_formation | KLMA_60041_folding [cell envelope] => r 1413 3 rvs complex [cytoplasm] | several | - | - | -
r_1418_6_fwd_complex_formation | KLMA_60041_folding [cell envelope] => r 1418 6 fwd complex [cytoplasm] | several | - | - | -
r_1418_6_rvs_complex_formation | KLMA_60041_folding [cell envelope] => r 1418 6 rvs complex [cytoplasm] | several | - | - | -
r_1419_4_fwd_complex_formation | KLMA_60041_folding [cell envelope] => r 1419 4 fwd complex [cytoplasm] | several | - | - | -
r_1419_4_rvs_complex_formation | KLMA_60041_folding [cell envelope] => r 1419 4 rvs complex [cytoplasm] | several | - | - | -
r_1423_5_fwd_complex_formation | KLMA_60041_folding [cell envelope] => r 1423 5 fwd complex [cytoplasm] | several | - | - | -
r_1423_5_rvs_complex_formation | KLMA_60041_folding [cell envelope] => r 1423 5 rvs complex [cytoplasm] | several | - | - | -
r_1424_6_fwd_complex_formation | KLMA_60041_folding [cell envelope] => r 1424 6 fwd complex [cytoplasm] | several | - | - | -
r_1424_6_rvs_complex_formation | KLMA_60041_folding [cell envelope] => r 1424 6 rvs complex [cytoplasm] | several | - | - | -
r_1425_12_fwd_complex_formation | KLMA_60041_folding [cell envelope] => r 1425 12 fwd complex [cytoplasm] | several | - | - | -
r_1425_12_rvs_complex_formation | KLMA_60041_folding [cell envelope] => r 1425 12 rvs complex [cytoplasm] | several | - | - | -
r_1429_3_fwd_complex_formation | KLMA_60041_folding [cell envelope] => r 1429 3 fwd complex [cytoplasm] | several | - | - | -
r_1429_3_rvs_complex_formation | KLMA_60041_folding [cell envelope] => r 1429 3 rvs complex [cytoplasm] | several | - | - | -
r_1430_4_fwd_complex_formation | KLMA_60041_folding [cell envelope] => r 1430 4 fwd complex [cytoplasm] | several | - | - | -

Subsystem: Transport